Vancomycin resistance - Staphylococcus epidermidis SEI
KEGG pathway seps01502
Organism: Staphylococcus epidermidis SEI (Prokaryotes > Bacteria > Bacilli > Staphylococcus)
The steps and any description are KEGG's general ones. This genome's genes are matched to them by orthology.
Class: Human Diseases > Drug resistance: antimicrobial

Vancomycin (VCM) is a glycopeptide antibiotic agent that inhibits the synthesis of peptidolgycan in the production of bacterial cell walls. It is active in most Gram-positive bacteria and acts by binding to the D-Ala-D-Ala C-terminus of pentapeptide, thus blocking the addition of subunits to the peptidoglycan backbone. The resistance to VCM was first described among enterococci in the late 1980s in Europe. Subsequently, vancomycin-resistant enteococci (VRE) have been observed in many countries. The genes encoding resistance are carried on plasmids that can tranfer themselves from cell to cell and on tranponsons that can jump from plamids to the chromosome. Up to now, at least six resistance operon types are characterized, namely VanA, VanB, VanC, VanD, VanE and VanG. The VanA and VanB operons are detected on plasmids or in the chromosome, whereas the rest are found in the chromosome. In addition, Streptomyces, which is non-pathogenic, non-glycopeptide-producing actinomycete, also shows high-level resistance to VCM. In Streptomyces, novel genes (vanK and vanJ) are characterized with no counterparts found in the resistance clusters of pathogenic bacteria. The expression of vancomycin resistance pathway is induced by the VanS-VanR two component system, and D-Ala-D-Lac or D-Ala-D-Ser dipsipeptides are formed in place of D-Ala-D-Ala dipeptide. Thus, VCM cannot bind to pentadepsipeptide[D-Lac] or pentadepsipeptide[D-Ser]. The D-Ala-D-Lac variation shows high levels of resistance to VCM, especially in VanA type, wheras the D-Ala-D-Ser variation shows low levels of resistance. The modified pepidoglycan can interact with cross-linking enzymes (PBPs), thus cell wall is successfully formed.

[Genes]
- ddl (DP17_626): D-alanine--D-alanine ligase [K01921; EC 6.3.2.4]
- DP17_36: hypothetical protein [K01775; EC 5.1.1.1]
- alr (DP17_619): alanine racemase [K01775; EC 5.1.1.1]
- murF (DP17_625): UDP-N-acetylmuramoyl-tripeptide--D-alanyl-D-alanine ligase family protein [K01929; EC 6.3.2.10]
- mraY (DP17_2189): phospho-N-acetylmuramoyl-pentapeptide-transferase [K01000; EC 2.7.8.13]
- murG (DP17_77): UDP-N-acetylglucosamine--N-acetylmuramyl-(pentapeptide) pyrophosphoryl-undecaprenol N-acetylglucosamine transferase [K02563; EC 2.4.1.227]
